Exchange and demand reactions in Halomonas pantelleriensis AAP
Subsystem of EMBL GEMs Halomonas pantelleriensis AAP, a genome-scale metabolic model of Halomonas pantelleriensis AAP. It holds 232 reactions.

Boundary reactions, extracellular space, both ways: D-Glucose; H2O; 2,3-diaminopropionate; H+; 2-Phosphoglycolate; 3,4-Dihydroxy-trans-cinnamate; L-Leucine; 3'-AMP; 3'-cmp; 3'-GMP; 3 Hydroxyphenylacetic acid; 3-Hydroxypropanoate; L-alanine-D-glutamate-meso-2,6-diaminoheptanedioate; 3'-UMP; L-Alanine; 4-Hydroxy-L-threonine; Chloride; L-alanine-D-glutamate-meso-2,6-diaminoheptanedioate-D-alanine; 5-Dehydro-D-gluconate; Dextrin; L-Arabinose; 4-Aminobutanoate; Acetoacetate; Acetaldehyde; Acetate; Choline; Phosphate; O-Acetyl-L-serine; Adenosine; Ammonium; Adenine; Agmatine; 2-Oxoglutarate; L-Malate; D-Alanyl-D-alanine; L-Asparagine; L-Cysteine; D-Alanine; L-Glutamine; Glycine; L-Serine; L-Threonine; L-Arginine; Allantoin; Cys-Gly; Maltose; N-Acetyl-D-glucosamine(anhydrous)N-Acetylmuramic acid; D Arabinose; Fe3+; L-Lysine; Ornithine; L-Aspartate; L-Phenylalanine; Arsenite; Arsenate; Potassium; L-Proline; Cellobiose; Methanol; R R 2 3 Butanediol; Butanol; Butyrate (n-C4:0); Benzoate; Calcium; Choline sulfate; N,N'-diacetylchitobiose; Citrate; Magnesium; Mn2+; Co2+; Zinc; Succinate; Formate; Cold adapted KDO(2)-lipid (A); Oxalate; CO2; Core oligosaccharide lipid A diphosphate; Coniferol; L-Carnitine; Cu2+; Hydrogen cyanide; Cyanate; O2; L-Glutamate; Cytidine; Diacetyl; Deoxyadenosine; Decanoate (n-C10:0); Deoxycytidine; Dodecanoate (n-C12:0); Dihydroxyacetone; D-Lactate; Dimethyl sulfide; Dimethyl sulfoxide; D-Serine; Deoxyuridine; (enterobacterial common antigen)x4 core oligosaccharide lipid A; Hexadecanoate (n-C16:0); Hexadecenoate (n-C16:1); Octadecanoate (n-C18:0); Octadecenoate (n-C18:1); Tetradecanoate (n-C14:0); Ethanolamine; Ethanol; H2; Formaldehyde; Fe2+; D-Fructose; D-Fructuronate; Fumarate; Sn-Glycero-3-phosphocholine; Sn-Glycero-3-phosphoethanolamine; Glycerophosphoglycerol; Sn-Glycero-3-phospho-1-inositol; Glycerophosphoserine; D-Galactose; L-Galactonate; D-Galactonate; D Galactarate; D-Galactarate; Reduced glutathione; D-Gluconate; D-Glucarate; D-Glucuronate; Glycerol 3-phosphate; Glycine betaine; Glycerol 2-phosphate; Glycolate; Glycerol; 4-Amino-4-deoxy-L-arabinose modified core oligosaccharide lipid A (G. metallireducens, variant 1); Oxidized glutathione; Hydrogen peroxide; Guanine; Hydrogen sulfide; Hexanesulfonate; L-Histidine; L-Homoserine; 4-Hydroxyphenylacetate; 3-(3-hydroxy-phenyl)propionate; Hypoxanthine; Hexanoate (n-C6:0); Taurine; Isobutyrate; L-Isoleucine; Indole; Myo-Inositol; Isethionic acid; KDO(2)-lipid IV(A); Lactose; L-alanine-L-glutamate.

Boundary reactions, extracellular space, both ways: KDO(2)-lipid (A); L-Lactate; D-Malate; Maltoheptaose; Two linked disacharide pentapeptide murein units (uncrosslinked, middle of chain); Two disacharide linked murein units, pentapeptide crosslinked tetrapeptide (A2pm->D-ala) (middle of chain); Two disacharide linked murein units, pentapeptide corsslinked tripeptide (A2pm->A2pm) (middle of chain); Three linked disacharide pentapeptide murein units (uncrosslinked, middle of chain); Three disacharide linked murein units (pentapeptide crosslinked tetrapeptide (A2pm->D-ala) tetrapeptide corsslinked tetrapeptide (A2pm->D-ala)) (middle of chain); Two disacharide linked murein units, tetrapeptide corsslinked tetrapeptide (A2pm->D-ala) (middle of chain); Three disacharide linked murein units (tetrapeptide crosslinked tetrapeptide (A2pm->D-ala) & tetrapeptide corsslinked tetrapeptide (A2pm->D-ala)) (middle of chain); Two linked disacharide pentapeptide and tetrapeptide murein units (uncrosslinked, middle of chain); Two linked disacharide tetrapeptide murein units (uncrosslinked, middle of chain); Two linked disacharide tetrapeptide and tripeptide murein units (uncrosslinked, middle of chain); Two linked disacharide pentapeptide and tripeptide murein units (uncrosslinked, middle of chain); Melibiose; L-Methionine; Molybdate; Undecaprenyl-diphospho-N-acetylmuramoyl-(N-acetylglucosamine)-L-ala-D-glu-meso-2,6-diaminopimeloyl-D-ala-D-ala; Undecaprenyl diphosphate; Methanesulfonate; Nitrous oxide; Nicotinate; NMN; Nitrite; Nitrate; Nitric oxide; Uridine; Octanoate (n-C8:0); Phenylacetaldehyde; Phenylacetic acid; Phenethylamine; (R)-Pantothenate; Propionate (n-C3:0); 1-Propanol; L-Prolinylglycine; Putrescine; Pyridoxamine; Pyridoxine; Pyruvate; Quinate; Sulfate; L-Tryptophan; L-Tyrosine; L-Valine; Raffinose; Spermidine; Thiocyanate; Urea; D-Ribose; Salmochelin-S4-Fe-III; Salmochelin-S4; D-Sorbitol; Sulfite; Sulfur; Sucrose; Trans 4 Hydroxycinnamate; D-tartrate; L-tartrate; Tetrathionate; Thiamin; Thymidine; Trimethylamine; Trimethylamine N-oxide; Toluene; Trehalose; Thiosulfate; Tetradecenoate (n-C14:1); Undecaprenyl phosphate; Uracil; Xanthine; Xanthosine; D-Xylose.

Boundary reactions, cytosol, leaves the system: 2-Octaprenyl-6-hydroxyphenol; P-Cresol; 4-Hydroxy-benzyl alcohol; 5'-deoxyribose; Bis-molybdopterin guanine dinucleotide; Heme O; Lipoate (protein bound); (2R,4S)-2-methyl-2,3,3,4-tetrahydroxytetrahydrofuran; Siroheme.